Tyrosine metabolism in Achromobacter xylosoxidans
Subsystem of Achromobacter xylosoxidans PCF1_G1417 (cristalzucsd/Achromobacter_xylosoxidans), a genome-scale metabolic model of Achromobacter xylosoxidans. It holds 4 reactions and 4 genes.
The model file names no subsystems; reactions are grouped by the subsystem or pathway that their identifiers have in BiGG, VMH, KEGG or MetaCyc, so a group may be only a fragment of its pathway.

1. 4 Hydroxyphenylpyruvateoxygen oxidoreductase (34HPPOR), EC 1.13.11.27
   3-(4-Hydroxyphenyl)pyruvate + O2 -> CO2 + Homogentisate  (cytoplasm)
   Genes: fig|222.451.peg.897

2. Homogentisateoxygen 1 2 oxidoreductase decyclizing (HGNTOR), EC 1.13.11.5
   O2 + Homogentisate -> H+ + 4 Maleylacetoacetate  (cytoplasm)
   Genes: fig|222.451.peg.2444 or fig|222.451.peg.2444

3. Maleylacetoacetate isomerase (MACACI), EC 5.2.1.2
   4 Maleylacetoacetate -> 4 Fumarylacetoacetate  (cytoplasm)
   Genes: fig|222.451.peg.172

4. Fumarylacetoacetase (FUMAC), EC 3.7.1.2
   H2O + 4 Fumarylacetoacetate -> H+ + Acetoacetate + Fumarate  (cytoplasm)
   Genes: fig|222.451.peg.2443

Genes: fig|222.451.peg.897, fig|222.451.peg.2444, fig|222.451.peg.172, fig|222.451.peg.2443